Cardiolipin Biosynthesis CL(10:0/i-12:0/i-17:0/18:2(9Z,11Z)) (SMP0180553)

Organism: Homo sapiens
Category: Metabolic

Description
Cardiolipin (CL) is an important component of the inner mitochondrial membrane where it constitutes about 20% of the total lipid composition. It is essential for the optimal function of numerous enzymes that are involved in mitochondrial energy metabolism (Wikipedia). Cardiolipin biosynthesis occurs mainly in the mitochondria, but there also exists an alternative synthesis route for CDP-diacylglycerol that takes place in the endoplasmic reticulum. This second route may supplement this pathway. All membrane-localized enzymes are coloured dark green in the image. First, dihydroxyacetone phosphate (or glycerone phosphate) from glycolysis is used by the cytosolic enzyme glycerol-3-phosphate dehydrogenase [NAD(+)] to synthesize sn-glycerol 3-phosphate. Second, the mitochondrial outer membrane enzyme glycerol-3-phosphate acyltransferase esterifies an acyl-group to the sn-1 position of sn-glycerol 3-phosphate to form 1-acyl-sn-glycerol 3-phosphate (lysophosphatidic acid or LPA). Third, the enzyme 1-acyl-sn-glycerol-3-phosphate acyltransferase converts LPA into phosphatidic acid (PA or 1,2-diacyl-sn-glycerol 3-phosphate) by esterifying an acyl-group to the sn-2 position of the glycerol backbone. PA is then transferred to the inner mitochondrial membrane to continue cardiolipin synthesis. Fourth, magnesium-dependent phosphatidate cytidylyltransferase catalyzes the conversion of PA into CDP-diacylglycerol. Fifth, CDP-diacylglycerol--glycerol-3-phosphate 3-phosphatidyltransferase synthesizes phosphatidylglycerophosphate (PGP). Sixth, phosphatidylglycerophosphatase and protein-tyrosine phosphatase dephosphorylates PGP to form phosphatidylglycerol (PG). Last, cardiolipin synthase catalyzes the synthesis of cardiolipin by transferring a phosphatidyl group from a second CDP-diacylglycerol to PG. It requires a divalent metal cation cofactor.

Reactions among these elements
1. Dihydroxyacetone phosphate + NADH => Glycerol 3-phosphate + NAD; catalyst: Glycerol-3-phosphate dehydrogenase [NAD(+)], cytoplasmic (GPD1)
2. Decanoyl-CoA + Glycerol 3-phosphate => Coenzyme A + LysoPA(10:0/0:0); catalyst: Glycerol-3-phosphate acyltransferase (GPAM), glycerol-3-phosphate acyltransferase
3. LysoPA(10:0/0:0) + Isododecanoyl-CoA => Coenzyme A + PA(10:0/i-12:0); catalyst: 1-Acyl-sn-glycerol-3-phosphate acyltransferase epsilon

Proteins
Glycerol-3-phosphate dehydrogenase [NAD(+)], cytoplasmic (GPD1, P21695); 1-Acyl-sn-glycerol-3-phosphate acyltransferase epsilon (AGPAT5, Q9NUQ2); Phosphatidate cytidylyltransferase 2 (CDS2, O95674); CDP-diacylglycerol--glycerol-3-phosphate 3-phosphatidyltransferase, mitochondrial (PGS1, Q32NB8); Phosphatidylglycerophosphatase and protein-tyrosine phosphatase 1 (PTPMT1, Q8WUK0); Cardiolipin synthase (CRLS1, Q9UJA2); Glycerol-3-phosphate acyltransferase

Genes in the diagram
GPAM

Metabolites
CDP-DG(i-17:0/18:2(9Z,11Z)); Coenzyme A; Cytidine monophosphate; Cytidine triphosphate; Decanoyl-CoA; Dihydroxyacetone phosphate; Glycerol 3-phosphate; Hydrogen Ion; Isododecanoyl-CoA; LysoPA(10:0/0:0); NAD; NADH; PA(10:0/i-12:0); PG(16:0/16:0); Phosphate; Pyrophosphate; Water

References
PMID 16678169, PMID 21173190, PMID 22409430, PMID 18238778, PMID 24549054, PMID 7772607, PMID 14702039, PMID 17974005